One subsystem of bin14_IDBA_re-assembly_contigs.fa_assembly.RAST.mdl (vicru93/Community-scale-metabolic-modelling-in-AD), a genome-scale metabolic model of an organism or community that the file does not name: 6 reactions and 11 genes.
The model file names no subsystems; reactions are grouped by the subsystem or pathway that their identifiers have in BiGG, VMH, KEGG or MetaCyc, so a group may be only a fragment of its pathway.

reaction | equation | compartment | EC | gene rule | PMID
UDP-N-acetylmuramoyl-L-alanyl-D-glutamyl-L-lysine:alanyl-D-alanine | ATP + Ala-Ala + UDP-N-acetylmuramoyl-L-alanyl-gamma-D-glutamyl-L-lysine => ADP + Phosphate + H+ + UDPMurAc(oyl-L-Ala-D-gamma-Glu-L-Lys-D-Ala-D-Ala) | cytosol | 6.3.2.10 | bin14_IDBA_re-assembly_contigs.fa_assembly.RAST.CDS.1416 and bin14_IDBA_re-assembly_contigs.fa_assembly.RAST.CDS.785 and bin14_IDBA_re-assembly_contigs.fa_assembly.RAST.CDS.785_mRNA | -
UDPMurAc(oyl-L-Ala-D-gamma-Glu-L-Lys-D-Ala-D-Ala):undecaprenyl-phosphate phospho-N-acetylmuramoyl-pentapeptide-transferase | Undecaprenylphosphate + UDPMurAc(oyl-L-Ala-D-gamma-Glu-L-Lys-D-Ala-D-Ala) <=> UMP + MurAc(oyl-L-Ala-D-gamma-Glu-L-Lys-D-Ala-D-Ala)-diphospho- undecaprenol | cytosol | 2.7.8.13 | bin14_IDBA_re-assembly_contigs.fa_assembly.RAST.CDS.715 and bin14_IDBA_re-assembly_contigs.fa_assembly.RAST.CDS.715_mRNA | -
UDP-N-acetylmuramoyl-L-alanyl-gamma-D-glutamyl-meso-2,6-diaminopimeloyl-D-alanyl-D-alanine:undecaprenyl-phosphate phospho-N-acetylmuramoyl-pentapeptide-transferase | Undecaprenylphosphate + UDP-N-acetylmuramoyl-L-alanyl-D-glutamyl-6-carboxy-L-lysyl-D-alanyl- D-alanine <=> UMP + Undecaprenyl-diphospho-N-acetylmuramoyl-L-alanyl-D-glutamyl-meso-2-6-diaminopimeloyl-D-alanyl-D-alanine | cytosol | 2.7.8.13 | bin14_IDBA_re-assembly_contigs.fa_assembly.RAST.CDS.715 and bin14_IDBA_re-assembly_contigs.fa_assembly.RAST.CDS.715_mRNA | -
UDP-N-acetyl-D-glucosamine:undecaprenyl-diphospho-N-acetylmuramoyl-L-alanyl-gamma-D-glutamyl-meso-2,6-diaminopimeloyl-D-alanyl-D-alanine 4-beta-N-acetylglucosaminlytransferase | UDP-N-acetylglucosamine + Undecaprenyl-diphospho-N-acetylmuramoyl-L-alanyl-D-glutamyl-meso-2-6-diaminopimeloyl-D-alanyl-D-alanine <=> UDP + Undecaprenyl-diphospho-N-acetylmuramoyl--N-acetylglucosamine-L-ala-D-glu-meso-2-6-diaminopimeloyl-D-ala-D-ala | cytosol | 2.4.1.227 | bin14_IDBA_re-assembly_contigs.fa_assembly.RAST.CDS.1754_mRNA and bin14_IDBA_re-assembly_contigs.fa_assembly.RAST.CDS.1754 and bin14_IDBA_re-assembly_contigs.fa_assembly.RAST.CDS.912 and bin14_IDBA_re-assembly_contigs.fa_assembly.RAST.CDS.912_mRNA | -
UDP-N-acetyl-D-glucosamine:N-acetyl-alpha-D-muramyl(oyl-L-Ala-gamma-D-Glu-L-Lys-D-Ala-D-Ala)-diphosphoundecaprenol 4-beta-N-acetylglucosaminlytransferase | UDP-N-acetylglucosamine + MurAc(oyl-L-Ala-D-gamma-Glu-L-Lys-D-Ala-D-Ala)-diphospho- undecaprenol <=> UDP + Undecaprenyl-diphospho-N-acetylmuramoyl-(N-acetylglucosamine)-L-alanyl-gamma-D-glutamyl-L-lysyl-D-alanyl-D-alanine | cytosol | 2.4.1.227 | bin14_IDBA_re-assembly_contigs.fa_assembly.RAST.CDS.1754_mRNA and bin14_IDBA_re-assembly_contigs.fa_assembly.RAST.CDS.1754 and bin14_IDBA_re-assembly_contigs.fa_assembly.RAST.CDS.912 and bin14_IDBA_re-assembly_contigs.fa_assembly.RAST.CDS.912_mRNA | -
Undecaprenyl-diphosphate phosphohydrolase | H2O + Bactoprenyl diphosphate => Phosphate + 2 H+ + Undecaprenylphosphate | cytosol | 3.6.1.27 | bin14_IDBA_re-assembly_contigs.fa_assembly.RAST.CDS.178 and bin14_IDBA_re-assembly_contigs.fa_assembly.RAST.CDS.178_mRNA | -

Subsystem: Peptidoglycan biosynthesis